# Cardiolipin Biosynthesis CL(10:0/13:0/18:2(9Z,11Z)/25:0) (SMP0598943)

Organism: Rattus norvegicus
Category: Metabolite Pathway / Metabolic
Propagated by homology from SMP0177107

## Description
Cardiolipin (CL) is an important component of the inner mitochondrial membrane where it constitutes about 20% of the total lipid composition. It is essential for the optimal function of numerous enzymes that are involved in mitochondrial energy metabolism (Wikipedia). Cardiolipin biosynthesis occurs mainly in the mitochondria, but there also exists an alternative synthesis route for CDP-diacylglycerol that takes place in the endoplasmic reticulum. This second route may supplement this pathway. All membrane-localized enzymes are coloured dark green in the image. First, dihydroxyacetone phosphate (or glycerone phosphate) from glycolysis is used by the cytosolic enzyme glycerol-3-phosphate dehydrogenase [NAD(+)] to synthesize sn-glycerol 3-phosphate. Second, the mitochondrial outer membrane enzyme glycerol-3-phosphate acyltransferase esterifies an acyl-group to the sn-1 position of sn-glycerol 3-phosphate to form 1-acyl-sn-glycerol 3-phosphate (lysophosphatidic acid or LPA). Third, the enzyme 1-acyl-sn-glycerol-3-phosphate acyltransferase converts LPA into phosphatidic acid (PA or 1,2-diacyl-sn-glycerol 3-phosphate) by esterifying an acyl-group to the sn-2 position of the glycerol backbone. PA is then transferred to the inner mitochondrial membrane to continue cardiolipin synthesis. Fourth, magnesium-dependent phosphatidate cytidylyltransferase catalyzes the conversion of PA into CDP-diacylglycerol. Fifth, CDP-diacylglycerol--glycerol-3-phosphate 3-phosphatidyltransferase synthesizes phosphatidylglycerophosphate (PGP). Sixth, phosphatidylglycerophosphatase and protein-tyrosine phosphatase dephosphorylates PGP to form phosphatidylglycerol (PG). Last, cardiolipin synthase catalyzes the synthesis of cardiolipin by transferring a phosphatidyl group from a second CDP-diacylglycerol to PG. It requires a divalent metal cation cofactor.

## References
PMID 15057822, PMID 22673903, PMID 15489334, PMID 15632090